One subsystem of SRR9206189.asm1 (Gibbons-Lab/2021_microbiome_course_data), a genome-scale metabolic model of an organism or community that the file does not name: 5 reactions and 3 genes.
The model file names no subsystems; reactions are grouped by the subsystem or pathway that their identifiers have in BiGG, VMH, KEGG or MetaCyc, so a group may be only a fragment of its pathway.

1. Hydroxymethylpyrimidine kinase (CTP)
   4-Amino-5-hydroxymethyl-2-methylpyrimidine + CTP => 4-Amino-2-methyl-5-phosphomethylpyrimidine + CDP + H+  (cytosol)
   Genes: k141_51_287
   MetaNetX MNXR143165

2. Hydroxymethylpyrimidine kinase (UTP)
   4-Amino-5-hydroxymethyl-2-methylpyrimidine + UTP => 4-Amino-2-methyl-5-phosphomethylpyrimidine + H+ + UDP  (cytosol)
   Genes: k141_51_287
   MetaNetX MNXR143166

3. Hydroxymethylpyrimidine kinase (GTP)
   4-Amino-5-hydroxymethyl-2-methylpyrimidine + GTP => 4-Amino-2-methyl-5-phosphomethylpyrimidine + GDP + H+  (cytosol)
   Genes: k141_51_287
   MetaNetX MNXR143167

4. 5,10-methylenetetrahydrofolate reductase (FADH2), EC 1.7.99.5
   FADH2 + H+ + 5,10-Methylenetetrahydrofolate => 5-Methyltetrahydrofolate + FAD  (cytosol)
   Genes: k141_119_85
   MetaNetX MNXR101753

5. Phosphopantothenate-cysteine ligase, EC 6.3.2.5
   D-4'-Phosphopantothenate + CTP + L-Cysteine => N-((R)-4-Phosphopantothenoyl)-L-cysteine + CDP + H+ + Phosphate  (cytosol)
   Genes: k141_42_149
   MetaNetX MNXR103118

Genes: k141_51_287, k141_119_85, k141_42_149

Subsystem: Vitamins and Cofactor Biosynthesis